Terpenoid backbone biosynthesis in Saccharomyces cerevisiae S288C
Subsystem of The Consensus Genome-Scale Metabolic Model of Yeast (SandraCastilloPriego/CarveFungi), a genome-scale metabolic model of Saccharomyces cerevisiae S288C. It holds 34 reactions and 15 genes.

reaction | equation | compartment | EC | gene rule | PMID
CAAX farnesyltransferase | 4-hydroxybenzoate + nonaprenyl diphosphate → diphosphate + nonaprenyl 4-hydroxybenzoate | cytoplasm | 2.5.1.58 | RAM1 and RAM2 | 1763050
cis-prenyltransferase step 01 | farnesyl diphosphate + isopentenyl diphosphate → diphosphate + geranylgeranyl diphosphate | lipid particle | 2.5.1.87 | RER2 or SRT1 | 12702274
cis-prenyltransferase step 02 | geranylgeranyl diphosphate + isopentenyl diphosphate → diphosphate + pentaprenyl diphosphate | lipid particle | 2.5.1.87 | RER2 or SRT1 | 12702274
cis-prenyltransferase step 03 | isopentenyl diphosphate + pentaprenyl diphosphate → diphosphate + hexaprenyl diphosphate | lipid particle | 2.5.1.87 | RER2 or SRT1 | 12702274
cis-prenyltransferase step 04 | hexaprenyl diphosphate + isopentenyl diphosphate → diphosphate + heptaprenyl diphosphate | lipid particle | 2.5.1.87 | RER2 or SRT1 | 12702274
cis-prenyltransferase step 05 | heptaprenyl diphosphate + isopentenyl diphosphate → diphosphate + octaprenyl diphosphate | lipid particle | 2.5.1.87 | RER2 or SRT1 | 12702274
cis-prenyltransferase step 06 | isopentenyl diphosphate + octaprenyl diphosphate → diphosphate + nonaprenyl diphosphate | lipid particle | 2.5.1.87 | RER2 or SRT1 | 12702274
cis-prenyltransferase step 07 | isopentenyl diphosphate + nonaprenyl diphosphate → decaprenyl diphosphate + diphosphate | lipid particle | 2.5.1.87 | RER2 or SRT1 | 12702274
cis-prenyltransferase step 08 | decaprenyl diphosphate + isopentenyl diphosphate → diphosphate + undecaprenyl diphosphate | lipid particle | 2.5.1.87 | RER2 or SRT1 | 12702274
cis-prenyltransferase step 09 | isopentenyl diphosphate + undecaprenyl diphosphate → diphosphate + dodecaprenyl diphosphate | lipid particle | 2.5.1.87 | RER2 or SRT1 | 12702274
cis-prenyltransferase step 10 | dodecaprenyl diphosphate + isopentenyl diphosphate → diphosphate + tridecaprenyl diphosphate | lipid particle | 2.5.1.87 | RER2 or SRT1 | 12702274
cis-prenyltransferase step 11 | isopentenyl diphosphate + tridecaprenyl diphosphate → diphosphate + tetradecaprenyl diphosphate | lipid particle | 2.5.1.87 | RER2 or SRT1 | 12702274
cis-prenyltransferase step 12 | isopentenyl diphosphate + tetradecaprenyl diphosphate → diphosphate + pentadecaprenyl diphosphate | lipid particle | 2.5.1.87 | RER2 or SRT1 | 12702274
cis-prenyltransferase step 13 | isopentenyl diphosphate + pentadecaprenyl diphosphate → diphosphate + hexadecaprenyl diphosphate | lipid particle | 2.5.1.87 | RER2 or SRT1 | 12702274
cis-prenyltransferase step 14 | hexadecaprenyl diphosphate + isopentenyl diphosphate ⇌ diphosphate + heptadecaprenyl diphosphate | lipid particle | 2.5.1.87 | RER2 or SRT1 | 12702274
cis-prenyltransferase step 15 | heptadecaprenyl diphosphate + isopentenyl diphosphate ⇌ diphosphate + octadecaprenyl diphosphate | lipid particle | 2.5.1.87 | RER2 or SRT1 | 12702274
cis-prenyltransferase step 16 | isopentenyl diphosphate + octadecaprenyl diphosphate → diphosphate + nonadecaprenyl diphosphate | lipid particle | 2.5.1.87 | RER2 or SRT1 | 12702274
cis-prenyltransferase step 17 | isopentenyl diphosphate + nonadecaprenyl diphosphate → diphosphate + icosaprenyl diphosphate | lipid particle | 2.5.1.87 | RER2 or SRT1 | 12702274
cis-prenyltransferase step 18 | icosaprenyl diphosphate + isopentenyl diphosphate → diphosphate + henicosaprenyl diphosphate | lipid particle | 2.5.1.87 | RER2 or SRT1 | 12702274
cis-prenyltransferase step 19 | henicosaprenyl diphosphate + isopentenyl diphosphate → diphosphate + docosaprenyl diphosphate | lipid particle | 2.5.1.87 | RER2 or SRT1 | 12702274
hydroxymethylglutaryl CoA reductase | 3-hydroxy-3-methylglutaryl-CoA + 2 H+ + 2 NADPH → (R)-mevalonate + CoA + 2 NADP(+) | cytoplasm | 1.1.1.34 | HMG2 or HMG1 | -
mevalonate kinase (atp) | (R)-mevalonate + ATP → (R)-5-phosphomevalonic acid + ADP + H+ | cytoplasm | 2.7.1.36 | ERG12 | -
phosphomevalonate kinase | (R)-5-phosphomevalonic acid + ATP → (R)-5-diphosphomevalonic acid + ADP | cytoplasm | 2.7.4.2 | ERG8 | -
mevalonate pyrophoshate decarboxylase | (R)-5-diphosphomevalonic acid + ATP → ADP + CO2 + isopentenyl diphosphate + phosphate | cytoplasm | 4.1.1.33 | MVD1 | -
dimethylallyltranstransferase | isopentenyl diphosphate + prenyl diphosphate(3-) → diphosphate + geranyl diphosphate | cytoplasm | 2.5.1.1, 2.5.1.10 | ERG20 | -
geranyltranstransferase | geranyl diphosphate + isopentenyl diphosphate → farnesyl diphosphate + diphosphate | cytoplasm | 2.5.1.1, 2.5.1.10 | ERG20 | -
farnesyltranstransferase | farnesyl diphosphate + isopentenyl diphosphate → geranylgeranyl diphosphate + diphosphate | cytoplasm | 2.5.1.-, 2.5.1.1, 2.5.1.10, 2.5.1.29 | BTS1 | 7665600
isopentenyl-diphosphate D-isomerase | isopentenyl diphosphate ⇌ prenyl diphosphate(3-) | cytoplasm | 5.3.3.2 | IDI1 | -
mevalonate kinase (ctp) | (R)-mevalonate + CTP → (R)-5-phosphomevalonic acid + CDP + H+ | cytoplasm | 2.7.1.36 | ERG12 | -
mevalonate kinase (gtp) | (R)-mevalonate + GTP → (R)-5-phosphomevalonic acid + GDP + H+ | cytoplasm | 2.7.1.36 | ERG12 | -
mevalonate kinase (UTP) | (R)-mevalonate + UTP → (R)-5-phosphomevalonic acid + H+ + UDP | cytoplasm | 2.7.1.36 | ERG12 | -
hydroxymethylglutaryl CoA synthase | acetoacetyl-CoA + acetyl-CoA + H2O → 3-hydroxy-3-methylglutaryl-CoA + CoA + H+ | mitochondrion | 2.3.3.10 | ERG13 | -
trans-pentaprenyltranstransferase | isopentenyl diphosphate + pentaprenyl diphosphate → diphosphate + hexaprenyl diphosphate | mitochondrion | 2.5.1.- | COQ1 | 2198286
S-Adenosyl-L-methionine:protein-C-terminal-S-farnesyl-L-cysteine O-methyltransferase | S-adenosyl-L-methionine + Protein C-terminal S-farnesyl-L-cysteine ⇌ S-adenosyl-L-homocysteine + Protein C-terminal S-farnesyl-L-cysteine methyl ester | cytoplasm | 2.1.1.100 | STE14 | -

Genes: RAM1, RAM2, RER2, SRT1, ERG20, BTS1, HMG2, HMG1, ERG13, IDI1, ERG12, MVD1, ERG8, COQ1, STE14